Folate biosynthesis in Polaromonas naphthalenivorans (strain CJ2)
Subsystem of Path2Models BMID000000141582, a genome-scale metabolic model of Polaromonas naphthalenivorans (strain CJ2). It holds 28 reactions and 24 genes.
The model assigns no subsystems; reactions are grouped by the KEGG pathway of their KEGG reaction, so a group may be only a fragment of its pathway. Arrows are two-way because the pipeline did not curate directions.

reaction | equation | compartment | EC | gene rule | PMID
MNXR14999_i: dihydrofolate:NAD+ oxidoreductase | H(+) + NADH(2-) + folate ⇌ dihydrofolate(2-) + NAD(+) | intracellular | 1.5.1.3 | Pnap_2773 | -
MNXR14705_i: 5,6,7,8-tetrahydrofolate:NAD+ oxidoreductase | H(+) + NADH(2-) + dihydrofolate(2-) ⇌ (6S)-5,6,7,8-tetrahydrofolate + NAD(+) | intracellular | 1.5.1.3 | Pnap_2773 | -
MNXR14706_i: 5,6,7,8-tetrahydrofolate:NAD+ oxidoreductase | 2 H(+) + 2 NADH(2-) + folate ⇌ (6S)-5,6,7,8-tetrahydrofolate + 2 NAD(+) | intracellular | 1.5.1.3 | Pnap_2773 | -
MNXR1561_i: 5,6,7,8-tetrahydrofolate:NADP+ oxidoreductase | H(+) + dihydrofolate(2-) + NADPH ⇌ NADP(+) + (6S)-5,6,7,8-tetrahydrofolate | intracellular | 1.5.1.3 | Pnap_2773 or MetaCyc_GJ8X_2810_MONOMER | -
MNXR2269_i: dihydrofolate:NADP+ oxidoreductase | H(+) + NADPH + folate ⇌ dihydrofolate(2-) + NADP(+) | intracellular | 1.5.1.3 | Pnap_2773 | -
MNXR32670_i: 7,8-dihydropteroate:L-glutamate ligase (ADP-forming) | H(+) + dihydrofolate(2-) + ADP + phosphate ⇌ ATP + L-glutamate + 7,8-dihydropteroate | intracellular | 6.3.2.12, 6.3.2.17 | Pnap_1089 or MetaCyc_GJ8X_1103_MONOMER | -
MNXR55231_i: 2-amino-4-hydroxy-6-hydroxymethyl-7,8-dihydropteridine-diphosphate:4-aminobenzoate 2-amino-4-hydroxydihydropteridine-6-methenyltransferase | 2-Amino-4-hydroxy-6-hydroxymethyl-7,8-dihydropteridine diphosphate + 4-aminobenzoate ⇌ diphosphate(3-) + 7,8-dihydropteroate | intracellular | 2.5.1.15 | Pnap_2610 or MetaCyc_GJ8X_2646_MONOMER | -
MNXR1587_i: 2-amino-4-hydroxy-6-hydroxymethyl-7,8-dihydropteridine:4-aminobenzoate 2-amino-4-hydroxydihydropteridine-6-methenyltransferase | H2O + 7,8-dihydropteroate ⇌ 4-aminobenzoate + 2-amino-6-(hydroxymethyl)-7,8-dihydropteridin-4-ol | intracellular | 2.5.1.15 | Pnap_2610 | -
MNXR55638_i: ATP:2-amino-4-hydroxy-6-hydroxymethyl-7,8-dihydropteridine 6'-pyrophosphotransferase | H(+) + 2-Amino-4-hydroxy-6-hydroxymethyl-7,8-dihydropteridine diphosphate + AMP ⇌ ATP + 2-amino-6-(hydroxymethyl)-7,8-dihydropteridin-4-ol | intracellular | 2.7.6.3 | Pnap_2990 or MetaCyc_GJ8X_3036_MONOMER | -
MNXR1567_i: 2-amino-4-hydroxy-6-(D-erythro-1,2,3-trihydroxypropyl)-7,8-dihydropteridine glycolaldehyde-lyase | 7,8-dihydroneopterin ⇌ glycolaldehyde + 2-amino-6-(hydroxymethyl)-7,8-dihydropteridin-4-ol | intracellular | 4.1.2.25 | Pnap_0517 or MetaCyc_GJ8X_524_MONOMER | -
MNXR467_i: 4-amino-4-deoxychorismate pyruvate-lyase | H(+) + pyruvate + 4-aminobenzoate ⇌ 4-amino-4-deoxychorismate(1-) | intracellular | 4.1.3.38 | Pnap_0939 or MetaCyc_GJ8X_951_MONOMER | -
MNXR30623_i: chorismate:L-glutamine aminotransferase | chorismate(2-) + L-glutamine zwitterion ⇌ 4-amino-4-deoxychorismate(1-) + L-glutamate | intracellular | 2.6.1.85 | Pnap_0939 or MetaCyc_GJ8X_951_MONOMER | -
MNXR36005_i: Tetrahydrofolyl-[Glu](n):L-glutamate gamma-ligase (ADP-forming) | Tetrahydrofolyl-[Glu](n) + ATP + L-glutamate ⇌ Tetrahydrofolyl-[Glu](n) + ADP + phosphate | intracellular | 6.3.2.17 | Pnap_1089 | -
MNXR55940_i: Tetrahydrofolate:L-glutamate gamma-ligase (ADP-forming) | ATP + (6S)-5,6,7,8-tetrahydrofolate + L-glutamate ⇌ a tetrahydrofolate-glutamate + ADP + phosphate | intracellular | 6.3.2.17 | Pnap_1089 | -
MNXR61132_i: GTP 8,9-lyase (cyclic pyranopterin monophosphate-forming) | H2O + GTP ⇌ diphosphate(3-) + cyclic pyranopterin monophosphate hydrate | intracellular | 4.1.99.18 | Pnap_1689 or Pnap_3920 | -
MNXR61133_i: R09395 | cyclic pyranopterin monophosphate hydrate + 2 a sulfur acceptor ⇌ Molybdopterin | intracellular | - | Pnap_2226 or Pnap_2227 | -
MNXR1717_i: R04638 | H2O + 7,8-dihydroneopterin 3'-triphosphate(4-) ⇌ H(+) + diphosphate(3-) + 7,8-dihydroneopterin 3'-phosphate(2-) | intracellular | 3.6.1.-, 3.6.1.n4 | MetaCyc_GJ8X_922_MONOMER | -
MNXR1716_i: R04621 | phosphate + 7,8-dihydroneopterin ⇌ 7,8-dihydroneopterin 3'-phosphate(2-) + H2O | intracellular | 3.6.1.- | - | -
MNXR14707_i: 5,6,7,8-tetrahydrofolate:NADP+ oxidoreductase | 2 H(+) + 2 NADPH + folate ⇌ 2 NADP(+) + (6S)-5,6,7,8-tetrahydrofolate | intracellular | 1.5.1.3 | Pnap_2773 | -
MNXR8748_i: 7-aminomethyl-7-carbaguanine:NADP+ oxidoreductase | 3 H(+) + 7-cyano-7-deazaguanine + 2 NADPH ⇌ 7-ammoniomethyl-7-deazaguanine + 2 NADP(+) | intracellular | 1.7.1.13 | Pnap_3164 or MetaCyc_GJ8X_3210_MONOMER | -
MNXR59148_i: GTP 8,9-hydrolase | H(+) + H2O + GTP ⇌ Formamidopyrimidine nucleoside triphosphate | intracellular | 3.5.4.16 | Pnap_0912 | -
MNXR59764_i: formamidopyrimidine nucleoside triphosphate amidohydrolase | H2O + Formamidopyrimidine nucleoside triphosphate ⇌ 2 H(+) + formate + triaminopyrimidine triphosphate | intracellular | 3.5.4.16 | Pnap_0912 | -
MNXR59765_i: 2,5-Diaminopyrimidine nucleoside triphosphate mutase | H(+) + triaminopyrimidine triphosphate ⇌ 2,5-Diamino-6-(5'-triphosphoryl-3',4'-trihydroxy-2'-oxopentyl)- amino-4-oxopyrimidine | intracellular | 3.5.4.16 | Pnap_0912 | -
MNXR59688_i: 2-Amino-4-hydroxy-6-(erythro-1,2,3-trihydroxypropyl) dihydropteridine triphosphate hydrolase | H(+) + H2O + 7,8-dihydroneopterin 3'-triphosphate(4-) ⇌ 2,5-Diamino-6-(5'-triphosphoryl-3',4'-trihydroxy-2'-oxopentyl)- amino-4-oxopyrimidine | intracellular | 3.5.4.16 | Pnap_0912 | -
MNXR19155_i: 7-carboxy-7-carbaguanine:ammonia ligase (ADP-forming) | H(+) + H2O + 7-cyano-7-deazaguanine + ADP + phosphate ⇌ NH4(+) + ATP + 7-carboxy-7-deazaguanine | intracellular | 6.3.4.20 | Pnap_0636 | -
MNXR603_i: 2-Amino-4-hydroxy-6-(erythro-1,2,3-trihydroxypropyl) dihydropteridine triphosphate phosphohydrolase (alkaline optimum) | 3 H2O + 7,8-dihydroneopterin 3'-triphosphate(4-) ⇌ 2 H(+) + 3 phosphate + 7,8-dihydroneopterin | intracellular | 3.1.3.1 | Pnap_1209 | -
MNXR4511_i: 2-amino-4-hydroxy-6-(erythro-1,2,3-trihydroxypropyl) dihydropteridine triphosphate lyase | H(+) + triphosphate(4-) + 6-pyruvoyl-5,6,7,8-tetrahydropterin ⇌ H(+) + 7,8-dihydroneopterin 3'-triphosphate(4-) | intracellular | 4.2.3.12 | Pnap_1046 or MetaCyc_GJ8X_1059_MONOMER | -
MNXR19140_i: 7,8-dihydroneopterin 3'-triphosphate acetaldehyde-lyase (6-carboxy-5,6,7,8-tetrahydropterin and triphosphate-forming) | H(+) + H2O + 7,8-dihydroneopterin 3'-triphosphate(4-) ⇌ 2 H(+) + 6-carboxy-5,6,7,8-tetrahydropterin + triphosphate(4-) + acetaldehyde | intracellular | 4.1.2.50 | Pnap_1046 | -